Glutamate metabolism in Eubacterium saphenum ATCC 49989
Subsystem of EMBL GEMs Eubacterium saphenum ATCC 49989, a genome-scale metabolic model of Eubacterium saphenum ATCC 49989. It holds 4 reactions and 3 genes.
The model file names no subsystems; reactions are grouped by the subsystem or pathway that their identifiers have in BiGG, VMH, KEGG or MetaCyc, so a group may be only a fragment of its pathway.

- ATP + L-Glutamate + Ammonium => ADP + L-Glutamine + H+ + Phosphate in the cytosol. Glutamine synthetase (EC 6.3.1.2), encoded by WP_005838429.1.
- L-Glutamate + H+ => 4-Aminobutanoate + CO2 in the cytosol. Glutamate Decarboxylase (EC 4.1.1.15), encoded by WP_005837836.1.
- L-Glutamate + H2O + NAD+ => 2-Oxoglutarate + H+ + NADH + Ammonium in the cytosol. Glutamate dehydrogenase  NAD (EC 1.4.1.4), encoded by WP_005838235.1.
- L-Glutamate + H2O + NADP+ <=> 2-Oxoglutarate + H+ + NADPH + Ammonium in the cytosol. Glutamate dehydrogenase (NADP) (EC 1.4.1.4), encoded by WP_005838235.1.

Genes: WP_005838429.1, WP_005837836.1, WP_005838235.1